A KEGG organism pathway
Organism: Arsenophonus endosymbiont of Aleurodicus dispersus (Prokaryotes > Bacteria > Enterobacteria > Arsenophonus)
Derived from the reference map by orthology, which does not show that the pathway is active here.
Only part of this genome's gene assignments is listed here.

Reaction sequence 1 (genes listed for only part of it)
(1) Tetrahydrofolate <=> 5,10-Methylenetetrahydrofolate. 5,10-Methylenetetrahydrofolate + Glycine + H2O <=> Tetrahydrofolate + L-Serine (R00945, EC 2.1.2.1). Catalysed by glycine hydroxymethyltransferase: glyA (ARADI_0371).
(2) 5,10-Methylenetetrahydrofolate <=> 5,10-Methenyltetrahydrofolate. 5,10-Methylenetetrahydrofolate + NADP+ <=> 5,10-Methenyltetrahydrofolate + NADPH (R01220, EC 1.5.1.5). Catalysed by methylenetetrahydrofolate dehydrogenase (NADP+) / methenyltetrahydrofolate cyclohydrolase: folD (ARADI_0304).
(3) 5,10-Methenyltetrahydrofolate <=> 10-Formyltetrahydrofolate. 5,10-Methenyltetrahydrofolate + H2O <=> 10-Formyltetrahydrofolate + H+ (R01655, EC 3.5.4.9). Catalysed by methylenetetrahydrofolate dehydrogenase (NADP+) / methenyltetrahydrofolate cyclohydrolase: folD.
(4) 10-Formyltetrahydrofolate <=> Tetrahydrofolate. Reaction R00943.

Other genes on the map
  lpdA (ARADI_0380): Dihydrolipoyl dehydrogenase [K00382; EC 1.8.1.4]

The pathway described above: One carbon pool by folate - Arsenophonus endosymbiont of Aleurodicus dispersus
KEGG pathway aen00670
Class: Metabolism > Metabolism of cofactors and vitamins
